inosine-5'-phosphatebiosynthesisI in an organism or community that the file does not name
Subsystem of PlantCoreMetabolism v2.0.0 (ljs1002/A-role-for-fermentation-in-aerobic-conditions-as-revealed-by-computational-analysis), a genome-scale metabolic model of an organism or community that the file does not name. It holds 4 reactions.

reaction | equation | compartment | EC | gene rule | PMID
SAICARSYN_RXN_p: SAICARSYN-RXN:Phosphoribosylaminoimidazole-succinocarboxamide synthetase | 0.1 aATP + L-ASPARTATE + 0.88 PHOSPHORIBOSYL-CARBOXY-AMINOIMIDAZOLE + 0.9 ATP + 0.12 aPHOSPHORIBOSYL-CARBOXY-AMINOIMIDAZOLE → P-RIBOSYL-4-SUCCCARB-AMINOIMIDAZOLE + 0.2 aADP + Pi + 0.8 ADP + 1.02 H+ | plastid | 6.3.2.6 | - | -
AICARSYN_RXN_p: AICARSYN-RXN:Adenylosuccinate lyase | P-RIBOSYL-4-SUCCCARB-AMINOIMIDAZOLE → Fumarate + AICAR | plastid | 4.3.2.2 | - | -
AICARTRANSFORM_RXN_p: AICARTRANSFORM-RXN:Phosphoribosylaminoimidazolecarboxamide formyltransferase | 10-FORMYL-THF + AICAR → Tetrahydrofolate + PHOSPHORIBOSYL-FORMAMIDO-CARBOXAMIDE | plastid | 2.1.2.3 | - | -
IMPCYCLOHYDROLASE_RXN_p: IMPCYCLOHYDROLASE-RXN:NIL | PHOSPHORIBOSYL-FORMAMIDO-CARBOXAMIDE → H2O + IMP | plastid | 3.5.4.10 | - | -